# Folate biosynthesis - Zymomonas mobilis subsp. pomaceae ATCC 29192
KEGG pathway zmp00790
Organism: Zymomonas mobilis subsp. pomaceae ATCC 29192 (Prokaryotes > Bacteria > Alphaproteobacteria > Zymomonas)
Derived from the reference map by orthology, which does not show that the pathway is active here.
Class: Metabolism > Metabolism of cofactors and vitamins

## PreQ1 biosynthesis, GTP => 7-Aminomethyl-7-deazaguanine (module M00988, complete in this genome)
(1) GTP => Formamidopyrimidine nucleoside triphosphate. GTP + H2O <=> Formamidopyrimidine nucleoside triphosphate (R00428, EC 3.5.4.16). Catalysed by GTP cyclohydrolase IA: Zymop_0079.
(2) Formamidopyrimidine nucleoside triphosphate => 2,5-Diaminopyrimidine nucleoside triphosphate. Formamidopyrimidine nucleoside triphosphate + H2O <=> 2,5-Diaminopyrimidine nucleoside triphosphate + Formate (R05046, EC 3.5.4.16). Catalysed by GTP cyclohydrolase IA: Zymop_0079.
(3) 2,5-Diaminopyrimidine nucleoside triphosphate <=> 2,5-Diamino-6-(5'-triphosphoryl-3',4'-trihydroxy-2'-oxopentyl)-amino-4-oxopyrimidine (R05048, EC 3.5.4.16). Catalysed by GTP cyclohydrolase IA: Zymop_0079.
(4) 2,5-Diamino-6-(5'-triphosphoryl-3',4'-trihydroxy-2'-oxopentyl)-amino-4-oxopyrimidine => 7,8-Dihydroneopterin 3'-triphosphate. 7,8-Dihydroneopterin 3'-triphosphate + H2O <=> 2,5-Diamino-6-(5'-triphosphoryl-3',4'-trihydroxy-2'-oxopentyl)-amino-4-oxopyrimidine (R04639, EC 3.5.4.16). Catalysed by GTP cyclohydrolase IA: Zymop_0079.
(5) 7,8-Dihydroneopterin 3'-triphosphate => 6-Carboxy-5,6,7,8-tetrahydropterin. 7,8-Dihydroneopterin 3'-triphosphate + H2O <=> 6-Carboxy-5,6,7,8-tetrahydropterin + Acetaldehyde + Triphosphate (R09959, EC 4.1.2.50). Catalysed by 6-pyruvoyltetrahydropterin/6-carboxytetrahydropterin synthase: Zymop_0446.
(6) 6-Carboxy-5,6,7,8-tetrahydropterin => 7-Carboxy-7-carbaguanine. 6-Carboxy-5,6,7,8-tetrahydropterin <=> 7-Carboxy-7-carbaguanine + Ammonia (R10002, EC 4.3.99.3). Catalysed by 7-carboxy-7-deazaguanine synthase: Zymop_0039.
(7) 7-Carboxy-7-carbaguanine => 7-Cyano-7-carbaguanine. 2 ATP + Ammonia + 7-Carboxy-7-carbaguanine <=> 2 AMP + 2 Diphosphate + 7-Cyano-7-carbaguanine (R09978, EC 6.3.4.20). Catalysed by 7-cyano-7-deazaguanine synthase: Zymop_0255.
(8) 7-Cyano-7-carbaguanine => 7-Aminomethyl-7-carbaguanine. 7-Aminomethyl-7-carbaguanine + 2 NADP+ <=> 7-Cyano-7-carbaguanine + 2 NADPH + 2 H+ (R07605, EC 1.7.1.13). Catalysed by 7-cyano-7-deazaguanine reductase: Zymop_0864.

## Tetrahydrofolate biosynthesis, GTP => THF (module M00126, partly present)
(1) GTP => Formamidopyrimidine nucleoside triphosphate. Reaction R00428 (Zymop_0079), as in step 1 of module M00988.
(2) Formamidopyrimidine nucleoside triphosphate => 2,5-Diaminopyrimidine nucleoside triphosphate. Reaction R05046 (Zymop_0079), as in step 2 of module M00988.
(3) 2,5-Diaminopyrimidine nucleoside triphosphate => 2,5-Diamino-6-(5'-triphosphoryl-3',4'-trihydroxy-2'-oxopentyl)-amino-4-oxopyrimidine. Reaction R05048 (Zymop_0079), as in step 3 of module M00988.
(4) 2,5-Diamino-6-(5'-triphosphoryl-3',4'-trihydroxy-2'-oxopentyl)-amino-4-oxopyrimidine => 7,8-Dihydroneopterin 3'-triphosphate. Reaction R04639 (Zymop_0079), as in step 4 of module M00988.
(5) 7,8-Dihydroneopterin 3'-triphosphate => Dihydroneopterin phosphate. Reaction R04638. No gene is listed for this step.
(6) Dihydroneopterin phosphate => 7,8-Dihydroneopterin. Reaction R04621. No gene is listed for this step.
(7) 7,8-Dihydroneopterin => 6-(Hydroxymethyl)-7,8-dihydropterin. 7,8-Dihydroneopterin <=> Glycolaldehyde + 6-(Hydroxymethyl)-7,8-dihydropterin (R03504, EC 4.1.2.25). Catalysed by 7,8-dihydroneopterin aldolase/epimerase/oxygenase: Zymop_0228.
(8) 6-(Hydroxymethyl)-7,8-dihydropterin => 6-Hydroxymethyl-7,8-dihydropterin diphosphate. ATP + 6-(Hydroxymethyl)-7,8-dihydropterin <=> AMP + 6-Hydroxymethyl-7,8-dihydropterin diphosphate (R03503, EC 2.7.6.3). Catalysed by 2-amino-4-hydroxy-6-hydroxymethyldihydropteridine diphosphokinase: Zymop_1468.
(9) From the product of step 7: 6-(Hydroxymethyl)-7,8-dihydropterin => Dihydropteroate. 6-(Hydroxymethyl)-7,8-dihydropterin + 4-Aminobenzoate <=> Dihydropteroate + H2O (R03066, EC 2.5.1.15). Catalysed by dihydropteroate synthase: Zymop_0272.
(10) From the product of step 8: 6-Hydroxymethyl-7,8-dihydropterin diphosphate => Dihydropteroate. 6-Hydroxymethyl-7,8-dihydropterin diphosphate + 4-Aminobenzoate <=> Diphosphate + Dihydropteroate (R03067, EC 2.5.1.15). Catalysed by dihydropteroate synthase: Zymop_0272.
(11) Dihydropteroate => Dihydrofolate. ATP + Dihydropteroate + L-Glutamate <=> ADP + Orthophosphate + Dihydrofolate (R02237, EC 6.3.2.12, 6.3.2.17). Catalysed by dihydrofolate synthase / folylpolyglutamate synthase: Zymop_0637.
(12) Dihydrofolate <=> Tetrahydrofolate. Tetrahydrofolate + NAD+ <=> Dihydrofolate + NADH + H+ (R00936, EC 1.5.1.3). Catalysed by dihydrofolate reductase: Zymop_0869. Alternatively: Tetrahydrofolate + NADP+ <=> Dihydrofolate + NADPH + H+ (R00939, EC 1.5.1.3). Catalysed by dihydrofolate reductase: Zymop_0869.

## Further reactions
- GTP => 2,5-Diamino-6-(5-phospho-D-ribosylamino)pyrimidin-4(3H)-one. GTP + 4 H2O <=> Formate + 2,5-Diamino-6-(5-phospho-D-ribosylamino)pyrimidin-4(3H)-one + 2 Orthophosphate (R00425, EC 3.5.4.25). Catalysed by GTP cyclohydrolase II: Zymop_1420; 3,4-dihydroxy 2-butanone 4-phosphate synthase / GTP cyclohydrolase II: Zymop_0744.
- 7,8-Dihydroneopterin 3'-triphosphate => 6-Pyruvoyltetrahydropterin. 7,8-Dihydroneopterin 3'-triphosphate <=> 6-Pyruvoyltetrahydropterin + Triphosphate (R04286, EC 4.2.3.12). Catalysed by 6-pyruvoyltetrahydropterin/6-carboxytetrahydropterin synthase: Zymop_0446.
- 7,8-Dihydroneopterin => 7,8-Dihydroxanthopterin. 7,8-Dihydroneopterin + Oxygen <=> 7,8-Dihydroxanthopterin + Formate + Glycolaldehyde (R11037, EC 1.13.11.81). Catalysed by 7,8-dihydroneopterin aldolase/epimerase/oxygenase: Zymop_0228.
- 7,8-Dihydroneopterin <=> 7,8-Dihydromonapterin (R11073, EC 5.1.99.8). Catalysed by 7,8-dihydroneopterin aldolase/epimerase/oxygenase: Zymop_0228.
- Dihydrofolate <=> Folate. Dihydrofolate + NAD+ <=> Folate + NADH + H+ (R02235, EC 1.5.1.3). Catalysed by dihydrofolate reductase: Zymop_0869.
- Folate => Tetrahydrofolate. Tetrahydrofolate + 2 NAD+ <=> Folate + 2 NADH + 2 H+ (R00937, EC 1.5.1.3). Catalysed by dihydrofolate reductase: Zymop_0869.
- Tetrahydrofolate <=> THF-L-glutamate. ATP + Tetrahydrofolate + L-Glutamate <=> ADP + Orthophosphate + THF-L-glutamate (R00942, EC 6.3.2.17). Catalysed by dihydrofolate synthase / folylpolyglutamate synthase: Zymop_0637.
- Folate => Tetrahydrofolate. Tetrahydrofolate + 2 NADP+ <=> Folate + 2 NADPH + 2 H+ (R00940, EC 1.5.1.3). Catalysed by dihydrofolate reductase: Zymop_0869.
- Dihydrofolate <=> Folate. Dihydrofolate + NADP+ <=> Folate + NADPH + H+ (R02236, EC 1.5.1.3). Catalysed by dihydrofolate reductase: Zymop_0869.
- 7,8-Dihydrobiopterin => Tetrahydrobiopterin. Tetrahydrobiopterin + NADP+ <=> 7,8-Dihydrobiopterin + NADPH + H+ (R11765, EC 1.5.1.3). Catalysed by dihydrofolate reductase: Zymop_0869.
- Chorismate => 4-Amino-4-deoxychorismate. Chorismate + L-Glutamine <=> 4-Amino-4-deoxychorismate + L-Glutamate (R01716, EC 2.6.1.85). Catalysed by para-aminobenzoate synthetase component II: Zymop_1133; para-aminobenzoate synthetase component I: Zymop_1132.
- 4-Amino-4-deoxychorismate => 4-Aminobenzoate. 4-Amino-4-deoxychorismate <=> 4-Aminobenzoate + Pyruvate (R05553, EC 4.1.3.38). Catalysed by 4-amino-4-deoxychorismate lyase: Zymop_0854.
- THF-polyglutamate <=> THF-polyglutamate. ATP + THF-polyglutamate(n) + L-Glutamate <=> ADP + Orthophosphate + THF-polyglutamate(n+1) (R04241, EC 6.3.2.17). Catalysed by dihydrofolate synthase / folylpolyglutamate synthase: Zymop_0637.

## Compounds on the reference map, across all species
GTP; Tetrahydrofolate; Chorismate; Glycolaldehyde; Dihydrobiopterin; Tetrahydrobiopterin; Dihydrofolate; Folate; 4-Aminobenzoate; Dihydropteroate; 5,6,7,8-Tetrahydromethanopterin; 6-(Hydroxymethyl)-7,8-dihydropterin; THF-polyglutamate; 6-Pyruvoyltetrahydropterin; 6-Lactoyl-5,6,7,8-tetrahydropterin; 6-Hydroxymethyl-7,8-dihydropterin diphosphate; 7,8-Dihydroneopterin; 7,8-Dihydroneopterin 3'-triphosphate; Formamidopyrimidine nucleoside triphosphate; 2,5-Diaminopyrimidine nucleoside triphosphate; Molybdopterin; Dihydroneopterin phosphate; Neopterin; 7,8-Dihydromethanopterin; 2,5-Diamino-6-(5'-triphosphoryl-3',4'-trihydroxy-2'-oxopentyl)-amino-4-oxopyrimidine; 6-(3'-Triphosphoryl-1'-methylglyceryl)-7-methyl-7,8-dihydrobiopterin; THF-L-glutamate; 4-Amino-4-deoxychorismate; 7-Cyano-7-carbaguanine; 7-Aminomethyl-7-carbaguanine; Precursor Z; 6-Carboxy-5,6,7,8-tetrahydropterin; 7-Carboxy-7-carbaguanine

## Modules complete in this genome
- PreQ1 biosynthesis, GTP => 7-Aminomethyl-7-deazaguanine (M00988)
